A KEGG organism pathway
Organism: Paenibacillus sp. RUD330 (Prokaryotes > Bacteria > Bacilli > Paenibacillus)
Projected from a reference pathway through KEGG orthologs, so not all of it need apply to this organism.
Only part of this genome's gene assignments is listed here.

Reaction sequence 1 (genes listed for only part of it)
Step 1: 2-Oxoglutarate + Enzyme N6-(lipoyl)lysine => [Dihydrolipoyllysine-residue succinyltransferase] S-succinyldihydrolipoyllysine. Reaction R00621 then R03316 or R01700.
Step 2: [Dihydrolipoyllysine-residue succinyltransferase] S-succinyldihydrolipoyllysine <=> Succinyl-CoA + Enzyme N6-(dihydrolipoyl)lysine. Succinyl-CoA + Enzyme N6-(dihydrolipoyl)lysine <=> CoA + [Dihydrolipoyllysine-residue succinyltransferase] S-succinyldihydrolipoyllysine (R02570, EC 2.3.1.61). Catalysed by 2-oxoglutarate dehydrogenase E2 component (dihydrolipoamide succinyltransferase): odhB (CIC07_03100).
Step 3: Enzyme N6-(dihydrolipoyl)lysine <=> Enzyme N6-(lipoyl)lysine. Enzyme N6-(dihydrolipoyl)lysine + NAD+ <=> Enzyme N6-(lipoyl)lysine + NADH + H+ (R07618, EC 1.8.1.4). Catalysed by dihydrolipoyl dehydrogenase: lpdA (CIC07_02185), lpdA (CIC07_03590), lpdA (CIC07_16445).
Step 4: Succinyl-CoA <=> Succinate. ATP + Succinate + CoA <=> ADP + Orthophosphate + Succinyl-CoA (R00405, EC 6.2.1.5). Catalysed by succinyl-CoA synthetase alpha subunit: sucD (CIC07_05910); succinyl-CoA synthetase beta subunit: sucC (CIC07_05915).
Step 5: Succinate <=> Fumarate. Quinone + Succinate <=> Hydroquinone + Fumarate (R02164, EC 1.3.5.1). Catalysed by succinate dehydrogenase flavoprotein subunit: sdhA (CIC07_11060); succinate dehydrogenase iron-sulfur subunit: sdhB (CIC07_11055).
Step 6: Fumarate <=> (S)-Malate. (S)-Malate <=> Fumarate + H2O (R01082, EC 4.2.1.2). Catalysed by fumarate hydratase, class II: fumC (CIC07_14035).
Step 7: (S)-Malate <=> Oxaloacetate. (S)-Malate + NAD+ <=> Oxaloacetate + NADH + H+ (R00342, EC 1.1.1.37). Catalysed by malate dehydrogenase: mdh (CIC07_09860).

Reaction sequence 2
Step 1: Oxaloacetate + Acetyl-CoA <=> Citrate. Citrate + CoA <=> Acetyl-CoA + H2O + Oxaloacetate (R00351, EC 2.3.3.5). Catalysed by 2-methylcitrate synthase: citZ (CIC07_09870).
Step 2: Citrate <=> Isocitrate. Citrate <=> cis-Aconitate + H2O (R01325, EC 4.2.1.3). Catalysed by aconitate hydratase A / 2-methylisocitrate dehydratase: acnA (CIC07_22425). Then: Isocitrate <=> cis-Aconitate + H2O (R01900, EC 4.2.1.3). Catalysed by aconitate hydratase A / 2-methylisocitrate dehydratase: acnA. Alternatively: Citrate <=> Isocitrate (R01324, EC 4.2.1.3). Catalysed by aconitate hydratase A / 2-methylisocitrate dehydratase: acnA.
Step 3: Isocitrate => 2-Oxoglutarate. Isocitrate + NADP+ <=> Oxalosuccinate + NADPH + H+ (R01899, EC 1.1.1.42). Catalysed by isocitrate dehydrogenase: icd (CIC07_09865). Then: Oxalosuccinate <=> 2-Oxoglutarate + CO2 (R00268, EC 1.1.1.42). Catalysed by isocitrate dehydrogenase: icd. Alternatively: Isocitrate + NADP+ <=> 2-Oxoglutarate + CO2 + NADPH + H+ (R00267, EC 1.1.1.42). Catalysed by isocitrate dehydrogenase: icd.

Further reactions
Pyruvate + Thiamin diphosphate => 2-(alpha-Hydroxyethyl)thiamine diphosphate. Pyruvate + Thiamin diphosphate <=> 2-(alpha-Hydroxyethyl)thiamine diphosphate + CO2 (R00014, EC 1.2.4.1). Catalysed by pyruvate dehydrogenase E1 component subunit alpha: pdhA (CIC07_03575).
2-(alpha-Hydroxyethyl)thiamine diphosphate + Enzyme N6-(lipoyl)lysine <=> [Dihydrolipoyllysine-residue acetyltransferase] S-acetyldihydrolipoyllysine + Thiamin diphosphate (R03270, EC 1.2.4.1). Catalysed by pyruvate dehydrogenase E1 component subunit alpha: pdhA.
[Dihydrolipoyllysine-residue acetyltransferase] S-acetyldihydrolipoyllysine <=> Acetyl-CoA + Enzyme N6-(dihydrolipoyl)lysine. Acetyl-CoA + Enzyme N6-(dihydrolipoyl)lysine <=> CoA + [Dihydrolipoyllysine-residue acetyltransferase] S-acetyldihydrolipoyllysine (R02569, EC 2.3.1.12). Catalysed by pyruvate dehydrogenase E2 component (dihydrolipoyllysine-residue acetyltransferase): CIC07_03585.

Name of this pathway: Citrate cycle (TCA cycle) - Paenibacillus sp. RUD330
KEGG pathway prud00020
Class: Metabolism > Carbohydrate metabolism

Modules complete in this genome
Citrate cycle, first carbon oxidation, oxaloacetate => 2-oxoglutarate (M00010)
Citrate cycle, second carbon oxidation, 2-oxoglutarate => oxaloacetate (M00011)
